One subsystem of SRR9221957.asm1 (Gibbons-Lab/2021_microbiome_course_data), a genome-scale metabolic model of an organism or community that the file does not name: 49 reactions and 63 genes.
The model file names no subsystems; reactions are grouped by the subsystem or pathway that their identifiers have in BiGG, VMH, KEGG or MetaCyc, so a group may be only a fragment of its pathway.

1. Calcium (Ca+2) transport out via proton antiport (periplasm)
   Calcium [cytosol] + H+ [periplasm] -> Calcium [periplasm] + H+ [cytosol]
   Genes: k79_122_52

2. Calcium / sodium antiporter (1:1)
   Calcium [cytosol] + Sodium [periplasm] <-> Calcium [periplasm] + Sodium [cytosol]
   Genes: k79_134_16

3. Copper (Cu+2) ABC transporter (periplasm), EC 3.6.3.4
   ATP [cytosol] + Copper [cytosol] + H2O [cytosol] -> ADP [cytosol] + Copper [periplasm] + H+ [cytosol] + Phosphate [cytosol]
   Genes: k79_30_34 or k79_30_50

4. Iron (II) transport via ABC system (periplasm)
   ATP [cytosol] + Fe2+ [periplasm] + H2O [cytosol] -> ADP [cytosol] + Fe2+ [cytosol] + H+ [cytosol] + Phosphate [cytosol]
   Genes: k79_112_9 or k79_20_23 or k79_24_16

5. Iron transport from ferric-dicitrate via ABC system (periplasm)
   ATP [cytosol] + Fe(III)dicitrate [periplasm] + H2O [cytosol] -> ADP [cytosol] + 2 Citrate [cytosol] + Iron (Fe3+) [cytosol] + H+ [cytosol] + Phosphate [cytosol]
   Genes: k79_160_8 or (k79_119_8 and k79_119_9) or (k79_134_39 and k79_134_40) or (k79_134_39 and k79_134_41) or (k79_119_46 and k79_119_47 and k79_160_6)

6. Fe-enterobactin transport via ABC system (periplasm), EC 3.6.3.34
   ATP [cytosol] + Fe-enterobactin [periplasm] + H2O [cytosol] -> ADP [cytosol] + Fe-enterobactin [cytosol] + H+ [cytosol] + Phosphate [cytosol]
   Genes: (k79_160_6 and k79_160_7 and k79_160_8) or (k79_119_47 and k79_160_5 and k79_160_6 and k79_160_8) or (k79_160_5 and k79_160_6 and k79_160_7 and k79_160_8)

7. Fe-enterobactin reduction (Fe(III)-unloading)
   2 Fe-enterobactin + Reduced riboflavin -> 2 Enterochelin + 2 Fe2+ + 2 H+ + Riboflavin C17H20N4O6  (cytosol)

8. Enterochelin transport (secretion periplasm)
   Enterochelin [periplasm] + H+ [periplasm] -> Enterochelin [extracellular space] + H+ [cytosol]

9. Ferroxidase, EC 1.16.3.1
   4 Fe2+ + 4 H+ + O2 -> 4 Iron (Fe3+) + 2 H2O  (periplasm)

10. Iron (III) transport via ABC system (periplasm to cytoplasm), EC 3.6.3.30
   ATP [cytosol] + Iron (Fe3+) [periplasm] + H2O [cytosol] -> ADP [cytosol] + Iron (Fe3+) [cytosol] + H+ [cytosol] + Phosphate [cytosol]
   Genes: k79_24_16 or k79_84_24 or (k79_153_5 and k79_24_16) or (k79_22_8 and k79_84_24)

11. Hydrogen sulfide oxidation
   Hydrogen sulfide + 2 O2 -> 2 H+ + Sulfate  (cytosol)
   Genes: none (spontaneous)

12. Mercury (Hg+2) ABC transporter (periplasm)
   ATP [cytosol] + H2O [cytosol] + Mercury charged 2 [cytosol] -> ADP [cytosol] + H+ [cytosol] + Mercury charged 2 [periplasm] + Phosphate [cytosol]
   Genes: k79_30_50

13. Magnesium (+2) transport in via diffusion
   Magnesium [periplasm] -> Magnesium [cytosol]
   Genes: k79_129_30

14. Magnesium (Mg+2) ABC transporter (ubtake, periplasm), EC 3.6.3.2
   ATP [cytosol] + H2O [cytosol] + Magnesium [periplasm] -> ADP [cytosol] + H+ [cytosol] + Magnesium [cytosol] + Phosphate [cytosol]
   Genes: k79_162_9 or (k79_119_3 and k79_129_30)

15. Sodium transport out via proton antiport (cytoplasm to periplasm)
   H+ [periplasm] + Sodium [cytosol] -> H+ [cytosol] + Sodium [periplasm]
   Genes: k79_100_39 or k79_153_16 or k79_25_2

16. Ammonia reversible transport (periplasm)
   Ammonium [periplasm] <-> Ammonium [cytosol]
   Genes: k79_66_26 (can also be spontaneous)

17. O2 transport via diffusion (periplasm)
   O2 [periplasm] <-> O2 [cytosol]
   Genes: none (spontaneous)

18. Phosphate export via facillated diffusion (periplasm)
   Phosphate [cytosol] -> Phosphate [periplasm]
   Genes: k79_21_30

19. Phosphate transport via ABC system (uptake, periplasm), EC 3.6.3.27
   ATP [cytosol] + H2O [cytosol] + Phosphate [periplasm] -> ADP [cytosol] + H+ [cytosol] + 2 Phosphate [cytosol]
   Genes: (k79_20_10 and k79_20_11) or (k79_20_10 and k79_20_11 and k79_20_12) or (k79_20_10 and k79_20_11 and k79_20_12 and k79_20_13)

20. Salmochelin S4 Fe III transport via ABC system periplasm
   ATP [cytosol] + H2O [cytosol] + Salmochelin-S4-Fe-III [periplasm] -> ADP [cytosol] + H+ [cytosol] + Phosphate [cytosol] + Salmochelin-S4-Fe-III [cytosol]
   Genes: (k79_119_47 and k79_160_5 and k79_160_6 and k79_160_8) or (k79_160_5 and k79_160_6 and k79_160_7 and k79_160_8)

21. Salmochelin S4 Fe III reduction Fe III unloading
   Reduced riboflavin + 2 Salmochelin-S4-Fe-III -> 2 Fe2+ + 4 H+ + Riboflavin C17H20N4O6 + 2 Salmochelin-S4  (cytosol)

22. Salmochelin S4 transport secretion periplasm
   H+ [periplasm] + Salmochelin-S4 [periplasm] -> H+ [cytosol] + Salmochelin-S4 [extracellular space]

23. Selenite transport via diffusion, cytosol
   Selenite [extracellular space] <-> Selenite [cytosol]

24. Selenatenate transport via ABC system (periplasm)
   ATP [cytosol] + H2O [cytosol] + Selenate [periplasm] -> ADP [cytosol] + H+ [cytosol] + Phosphate [cytosol] + Selenate [cytosol]
   Genes: k79_57_13 or (k79_133_46 and k79_30_31) or (k79_133_46 and k79_57_13) or (k79_136_9 and k79_90_20)

25. SELt
   Selenate [extracellular space] <-> Selenate [cytosol]

26. Selenate transport via proton symport (periplasm)
   2 H+ [periplasm] + Selenate [periplasm] -> 2 H+ [cytosol] + Selenate [cytosol]
   Genes: k79_133_46 and k79_30_31

27. Selenite ABC transporter (periplasm)
   ATP [cytosol] + H2O [cytosol] + Selenite [periplasm] -> ADP [cytosol] + H+ [cytosol] + Phosphate [cytosol] + Selenite [cytosol]
   Genes: k79_133_46 and k79_30_31

28. Selenite transport via proton symport (periplasm)
   H+ [periplasm] + Selenite [periplasm] -> H+ [cytosol] + Selenite [cytosol]
   Genes: k79_133_46 and k79_30_31

29. Sulfate transport in via proton symport (periplasm to cytoplasm)
   H+ [periplasm] + Sulfate [periplasm] -> H+ [cytosol] + Sulfate [cytosol]
   Genes: k79_68_33

30. Sulfate transport via ABC system (periplasm), EC 3.6.3.25
   ATP [cytosol] + H2O [cytosol] + Sulfate [periplasm] -> ADP [cytosol] + H+ [cytosol] + Phosphate [cytosol] + Sulfate [cytosol]
   Genes: k79_130_31 or k79_133_46 or k79_78_3 or (k79_133_46 and k79_30_31) or (k79_133_46 and k79_56_40) or (k79_133_46 and k79_57_13) or (k79_133_46 and k79_84_23)

31. Thiosulfate transport via ABC system (periplasm), EC 3.6.3.25
   ATP [cytosol] + H2O [cytosol] + Thiosulfate [periplasm] -> ADP [cytosol] + H+ [cytosol] + Phosphate [cytosol] + Thiosulfate [cytosol]
   Genes: k79_130_31 or k79_78_3 or (k79_133_46 and k79_30_31) or (k79_133_46 and k79_57_13) or (k79_133_46 and k79_84_23)

32. Cadmium (Cd+2) ABC transporter (periplasm), EC 3.6.3.3, 3.6.3.46
   ATP [cytosol] + Cadmium [cytosol] + H2O [cytosol] -> ADP [cytosol] + Cadmium [periplasm] + H+ [cytosol] + Phosphate [cytosol]
   Genes: k79_30_50

33. Cadmium (+2) transport in via permease (no H+)
   Cadmium [periplasm] -> Cadmium [cytosol]

34. Cadmium (Cd+2) transport out via proton antiport (periplasm)
   Cadmium [cytosol] + H+ [periplasm] -> Cadmium [periplasm] + H+ [cytosol]
   Genes: k79_133_80

35. Chloride transport out via proton antiport (2:1) (periplasm)
   2 Chloride [cytosol] + H+ [periplasm] -> 2 Chloride [periplasm] + H+ [cytosol]
   Genes: k79_33_46

36. Chloride ion transport in via diffusion (periplasm)
   Chloride [periplasm] -> Chloride [cytosol]

37. Cobalt (Co+2) ABC transporter (periplasm)
   ATP [cytosol] + Co2+ [cytosol] + H2O [cytosol] -> ADP [cytosol] + Co2+ [periplasm] + H+ [cytosol] + Phosphate [cytosol]
   Genes: k79_30_50 or (k79_63_58 and k79_63_60)

38. Cobalt II transport via ABC system periplasm I
   ATP [cytosol] + Co2+ [periplasm] + H2O [cytosol] -> ADP [cytosol] + Co2+ [cytosol] + H+ [cytosol] + Phosphate [cytosol]
   Genes: k79_63_59 or (k79_63_58 and k79_63_60)

39. Cobalt (Co+2) transport out via proton antiport (periplasm)
   Co2+ [cytosol] + H+ [periplasm] -> Co2+ [periplasm] + H+ [cytosol]
   Genes: k79_133_80

40. Potassium transport in via proton symport (periplasm)
   H+ [periplasm] + Potassium [periplasm] -> H+ [cytosol] + Potassium [cytosol]
   Genes: k79_61_3 or k79_91_16

41. Potassium transport out via proton antiport (periplasm)
   H+ [periplasm] + Potassium [cytosol] -> H+ [cytosol] + Potassium [periplasm]
   Genes: k79_122_28 or k79_25_2

42. Manganese (Mn+2) transport out via proton antiport (periplasm)
   H+ [periplasm] + Manganese [cytosol] -> H+ [cytosol] + Manganese [periplasm]
   Genes: k79_133_80

43. Manganese Mn2 transport via ABC system periplasm, EC 3.6.3.35
   ATP [cytosol] + H2O [cytosol] + Manganese [periplasm] -> ADP [cytosol] + H+ [cytosol] + Manganese [cytosol] + Phosphate [cytosol]
   Genes: k79_133_62 or k79_24_16 or k79_70_14 or (k79_122_9 and k79_70_11) or (k79_24_16 and k79_70_11) or (k79_70_13 and k79_70_14 and k79_70_15)

44. Nickle (Ni+2) ABC transporter (periplasm), EC 3.6.3.24
   ATP [cytosol] + H2O [cytosol] + Nickel [cytosol] -> ADP [cytosol] + H+ [cytosol] + Nickel [periplasm] + Phosphate [cytosol]
   Genes: k79_30_50

45. Nickel transport via ABC system (uptake, periplasm), EC 3.6.3.24
   ATP [cytosol] + H2O [cytosol] + Nickel [periplasm] -> ADP [cytosol] + H+ [cytosol] + Nickel [cytosol] + Phosphate [cytosol]
   Genes: k79_34_10 or k79_63_59 or (k79_34_12 and k79_59_19) or (k79_59_19 and k79_59_20) or (k79_59_20 and k79_59_21) or (k79_63_58 and k79_63_60) or (k79_130_2 and k79_59_20 and k79_59_21)

46. Nickle (Ni+2) transport out via proton antiport (periplasm)
   H+ [periplasm] + Nickel [cytosol] -> H+ [cytosol] + Nickel [periplasm]
   Genes: k79_133_80

47. Zinc (Zn+2) ABC transporter, efflux (periplasm), EC 3.6.3.5
   ATP [cytosol] + H2O [cytosol] + Zinc [cytosol] -> ADP [cytosol] + H+ [cytosol] + Phosphate [cytosol] + Zinc [periplasm]
   Genes: k79_30_50

48. Zinc (Zn+2) transport via ABC system (periplasm), EC 3.6.3.5
   ATP [cytosol] + H2O [cytosol] + Zinc [periplasm] -> ADP [cytosol] + H+ [cytosol] + Phosphate [cytosol] + Zinc [cytosol]
   Genes: k79_133_62 or k79_70_13 or (k79_130_2 and k79_70_15) or (k79_133_62 and k79_70_13) or (k79_70_13 and k79_70_14) or (k79_70_13 and k79_70_14 and k79_70_15)

49. Zinc (Zn+2) transport out via proton antiport (periplasm)
   H+ [periplasm] + Zinc [cytosol] -> H+ [cytosol] + Zinc [periplasm]
   Genes: k79_133_80

Subsystem: Inorganic Ion Transport and Metabolism